One carbon pool by folate in Lactiplantibacillus plantarum
Subsystem of Lactobacillus plantarum strain PS128 (Tjmoutinho/Lactobacillus), a genome-scale metabolic model of Lactiplantibacillus plantarum. It holds 11 reactions and 7 genes.
The model file names no subsystems; reactions are grouped by the subsystem or pathway that their identifiers have in BiGG, VMH, KEGG or MetaCyc, so a group may be only a fragment of its pathway.

1. 5-methyltetrahydrofolate:NADP+ oxidoreductase (rxn00910_c), EC 1.5.1.20
   NADP + 5-Methyltetrahydrofolate <-> NADPH + H+ + 5-10-Methylenetetrahydrofolate  (cytosol)
   Genes: 1590_._148_._peg_._874

2. 5,10-methylenetetrahydrofolate:NADP+ oxidoreductase (rxn00907_c), EC 1.5.1.5
   NADP + 5-10-Methylenetetrahydrofolate <-> NADPH + 5-10-Methenyltetrahydrofolate  (cytosol)
   Genes: 1590_._148_._peg_._673 and 1590_._148_._peg_._673

3. 5,10-Methenyltetrahydrofolate 5-hydrolase(decyclizing) (rxn01211_c), EC 3.5.4.9
   H2O + 5-10-Methenyltetrahydrofolate <-> H+ + 10-Formyltetrahydrofolate  (cytosol)
   Genes: 1590_._148_._peg_._520 or (1590_._148_._peg_._673 and 1590_._148_._peg_._673)

4. Formate:tetrahydrofolate ligase (ADP-forming) (rxn00690_c), EC 6.3.4.3
   ATP + Formate + Tetrahydrofolate <-> ADP + Phosphate + 10-Formyltetrahydrofolate  (cytosol)
   Genes: 1590_._148_._peg_._520

5. rxn03005 (rxn03005_c), EC 2.1.2.2
   2 H+ + Tetrahydrofolate + N-Formyl-GAR <-> H2O + 5-10-Methenyltetrahydrofolate + GAR  (cytosol)
   Genes: 1590_._148_._peg_._2735

6. S-Aminomethyldihydrolipoylprotein:(6S)-tetrahydrofolate aminomethyltransferase (ammonia-forming) (rxn01652_c), EC 2.1.2.10
   H2O + 5-10-Methenyltetrahydrofolate <-> H+ + 5-Formyltetrahydrofolate  (cytosol)
   Genes: 1590_._148_._peg_._2735

7. 5-Formyltetrahydrofolate:L-glutamate N-formiminotransferase (rxn02283_c), EC 2.1.2.5
   L-Glutamate + 5-Formyltetrahydrofolate <-> H+ + Tetrahydrofolate + N-Formyl-L-glutamate  (cytosol)
   Genes: 1590_._148_._peg_._657

8. 5,6,7,8-Tetrahydrofolate:NADP+ oxidoreductase (rxn00686_c), EC 1.5.1.3
   NADP + Tetrahydrofolate <-> NADPH + H+ + Dihydrofolate  (cytosol)
   Genes: 1590_._148_._peg_._443

9. Dihydrofolate:NADP+ oxidoreductase (rxn01602_c), EC 1.5.1.3
   NADP + Dihydrofolate <-> NADPH + H+ + Folate  (cytosol)
   Genes: 1590_._148_._peg_._443

10. 5-Formyltetrahydrofolate cyclo-ligase (ADP-forming) (rxn01653_c), EC 6.3.3.2
   ATP + 5-Formyltetrahydrofolate -> ADP + Phosphate + 5-10-Methenyltetrahydrofolate  (cytosol)
   Genes: 1590_._148_._peg_._699

11. 5-methyltetrahydrofolate:NAD+ oxidoreductase (rxn04954_c), EC 1.5.1.20
   NAD + 5-Methyltetrahydrofolate <-> NADH + H+ + 5-10-Methylenetetrahydrofolate  (cytosol)
   Genes: 1590_._148_._peg_._874

Genes: 1590_._148_._peg_._874, 1590_._148_._peg_._673, 1590_._148_._peg_._657, 1590_._148_._peg_._520, 1590_._148_._peg_._699, 1590_._148_._peg_._2735, 1590_._148_._peg_._443